# Carbon metabolism - Streptomyces griseochromogenes
KEGG pathway sgs01200
Organism: Streptomyces griseochromogenes (Prokaryotes > Bacteria > Actinomycetota > Streptomyces)
Derived from the reference map by orthology, which does not show that the pathway is active here.
Class: Pathway map

[Glycolysis (Embden-Meyerhof pathway), glucose => pyruvate (module M00001, complete in this genome)]
Step 1: alpha-D-Glucose => alpha-D-Glucose 6-phosphate. ATP + alpha-D-Glucose <=> ADP + alpha-D-Glucose 6-phosphate (R01786, EC 2.7.1.2). Catalysed by glucokinase: AVL59_13210, AVL59_23755, AVL59_29965, AVL59_37640, AVL59_45010. Alternatively: Polyphosphate + alpha-D-Glucose <=> Polyphosphate + alpha-D-Glucose 6-phosphate (R02189, EC 2.7.1.63). Catalysed by polyphosphate glucokinase: AVL59_06110, AVL59_23445.
Step 2: alpha-D-Glucose 6-phosphate <=> D-Fructose 6-phosphate (R13199, EC 5.3.1.9). Catalysed by glucose-6-phosphate isomerase: AVL59_14590, AVL59_23460, AVL59_36560.
Step 3: D-Fructose 6-phosphate => D-Fructose 1,6-bisphosphate. ATP + D-Fructose 6-phosphate <=> ADP + D-Fructose 1,6-bisphosphate (R00756, EC 2.7.1.11). Catalysed by ATP-dependent phosphofructokinase / diphosphate-dependent phosphofructokinase: AVL59_07760, AVL59_31545, AVL59_37605.
Step 4: D-Fructose 1,6-bisphosphate <=> Glycerone phosphate + D-Glyceraldehyde 3-phosphate (R01068, EC 4.1.2.13). Catalysed by fructose-bisphosphate aldolase, class II: AVL59_01865, AVL59_29820.
Step 5: Glycerone phosphate <=> D-Glyceraldehyde 3-phosphate. D-Glyceraldehyde 3-phosphate <=> Glycerone phosphate (R01015, EC 5.3.1.1). Catalysed by triosephosphate isomerase (TIM): AVL59_36580.
Step 6: D-Glyceraldehyde 3-phosphate <=> 3-Phospho-D-glyceroyl phosphate. D-Glyceraldehyde 3-phosphate + Orthophosphate + NAD+ <=> 3-Phospho-D-glyceroyl phosphate + NADH + H+ (R01061, EC 1.2.1.12, 1.2.1.59). Catalysed by glyceraldehyde 3-phosphate dehydrogenase (phosphorylating): AVL59_26035, AVL59_26700, AVL59_36590; glyceraldehyde-3-phosphate dehydrogenase (NAD(P)+) (phosphorylating): AVL59_12505. Alternatively: D-Glyceraldehyde 3-phosphate + Orthophosphate + NADP+ <=> 3-Phospho-D-glyceroyl phosphate + NADPH + H+ (R01063, EC 1.2.1.59). Catalysed by glyceraldehyde-3-phosphate dehydrogenase (NAD(P)+) (phosphorylating): AVL59_12505.
Step 7: 3-Phospho-D-glyceroyl phosphate <=> 3-Phospho-D-glycerate. ATP + 3-Phospho-D-glycerate <=> ADP + 3-Phospho-D-glyceroyl phosphate (R01512, EC 2.7.2.3). Catalysed by phosphoglycerate kinase: pgk (AVL59_36585).
Step 8: 3-Phospho-D-glycerate <=> 2-Phospho-D-glycerate. 2-Phospho-D-glycerate <=> 3-Phospho-D-glycerate (R01518, EC 5.4.2.11). Catalysed by 2,3-bisphosphoglycerate-dependent phosphoglycerate mutase: AVL59_45315.
Step 9: 2-Phospho-D-glycerate <=> Phosphoenolpyruvate. 2-Phospho-D-glycerate <=> Phosphoenolpyruvate + H2O (R00658, EC 4.2.1.11). Catalysed by enolase 1/2/3: AVL59_43265.
Step 10: Phosphoenolpyruvate => Pyruvate. ATP + Pyruvate <=> ADP + Phosphoenolpyruvate (R00200, EC 2.7.1.40). Catalysed by pyruvate kinase: AVL59_07745, AVL59_36975.

[Pentose phosphate pathway (Pentose phosphate cycle) (module M00004, complete in this genome)]
Step 1: beta-D-Glucose 6-phosphate => D-Glucono-1,5-lactone 6-phosphate. beta-D-Glucose 6-phosphate + NADP+ <=> D-Glucono-1,5-lactone 6-phosphate + NADPH + H+ (R02736, EC 1.1.1.363, 1.1.1.49). Catalysed by glucose-6-phosphate 1-dehydrogenase: AVL59_14600, AVL59_23475, AVL59_36500. Alternatively: beta-D-Glucose 6-phosphate + NAD+ <=> D-Glucono-1,5-lactone 6-phosphate + NADH + H+ (R10907, EC 1.1.1.363). Catalysed by glucose-6-phosphate 1-dehydrogenase: AVL59_14600, AVL59_23475, AVL59_36500.
Step 2: D-Glucono-1,5-lactone 6-phosphate => 6-Phospho-D-gluconate. D-Glucono-1,5-lactone 6-phosphate + H2O <=> 6-Phospho-D-gluconate (R02035, EC 3.1.1.31). Catalysed by 6-phosphogluconolactonase: AVL59_23470, AVL59_36510; 6-phosphogluconolactonase: AVL59_00665, AVL59_17290.
Step 3: 6-Phospho-D-gluconate => D-Ribulose 5-phosphate. 6-Phospho-D-gluconate + NADP+ <=> D-Ribulose 5-phosphate + CO2 + NADPH + H+ (R01528, EC 1.1.1.44). Catalysed by 6-phosphogluconate dehydrogenase: AVL59_00015, AVL59_14585, AVL59_15980, AVL59_23465. Alternatively: 6-Phospho-D-gluconate + NAD+ <=> D-Ribulose 5-phosphate + CO2 + NADH + H+ (R10221, EC 1.1.1.343). Catalysed by 6-phosphogluconate dehydrogenase: AVL59_00015, AVL59_14585, AVL59_15980, AVL59_23465.
Step 4: D-Ribulose 5-phosphate <=> D-Xylulose 5-phosphate (R01529, EC 5.1.3.1). Catalysed by ribulose-phosphate 3-epimerase: AVL59_28650, AVL59_33815.
Step 5: From the product of step 3: D-Ribulose 5-phosphate <=> D-Ribose 5-phosphate. D-Ribose 5-phosphate <=> D-Ribulose 5-phosphate (R01056, EC 5.3.1.6). Catalysed by ribose 5-phosphate isomerase B: AVL59_27950, AVL59_40600.
Step 6: D-Ribose 5-phosphate + D-Xylulose 5-phosphate <=> Sedoheptulose 7-phosphate + D-Glyceraldehyde 3-phosphate. Sedoheptulose 7-phosphate + D-Glyceraldehyde 3-phosphate <=> D-Ribose 5-phosphate + D-Xylulose 5-phosphate (R01641, EC 2.2.1.1). Catalysed by transketolase: AVL59_14005, AVL59_14610, AVL59_15300, AVL59_15305, AVL59_23450, AVL59_36490.
Step 7: Sedoheptulose 7-phosphate + D-Glyceraldehyde 3-phosphate <=> D-Erythrose 4-phosphate + D-Fructose 6-phosphate (R08575, EC 2.2.1.2). Catalysed by transaldolase: AVL59_14605, AVL59_23455, AVL59_28660, AVL59_36495.
Step 8: D-Erythrose 4-phosphate + D-Xylulose 5-phosphate <=> D-Fructose 6-phosphate + D-Glyceraldehyde 3-phosphate. D-Fructose 6-phosphate + D-Glyceraldehyde 3-phosphate <=> D-Erythrose 4-phosphate + D-Xylulose 5-phosphate (R01067, EC 2.2.1.1). Catalysed by transketolase: AVL59_14005, AVL59_14610, AVL59_15300, AVL59_15305, AVL59_23450, AVL59_36490.
Step 9: D-Fructose 6-phosphate <=> alpha-D-Glucose 6-phosphate. Reaction R13199 (AVL59_14590, AVL59_23460, AVL59_36560), as in step 2 of module M00001.
Step 10: alpha-D-Glucose 6-phosphate <=> beta-D-Glucose 6-phosphate (R02739, EC 5.3.1.9). Catalysed by glucose-6-phosphate isomerase: AVL59_14590, AVL59_23460, AVL59_36560.

[Citrate cycle (TCA cycle, Krebs cycle) (module M00009, complete in this genome)]
Step 1: Acetyl-CoA + Oxaloacetate <=> Citrate. Citrate + CoA <=> Acetyl-CoA + H2O + Oxaloacetate (R00351, EC 2.3.3.1). Catalysed by citrate synthase: AVL59_10375, AVL59_10380, AVL59_41345, AVL59_44560.
Step 2: Citrate => Isocitrate. Citrate <=> cis-Aconitate + H2O (R01325, EC 4.2.1.3). Catalysed by aconitate hydratase: AVL59_11580, AVL59_12475. Then: Isocitrate <=> cis-Aconitate + H2O (R01900, EC 4.2.1.3). Catalysed by aconitate hydratase: AVL59_11580, AVL59_12475. Alternatively: Citrate <=> Isocitrate (R01324, EC 4.2.1.3). Catalysed by aconitate hydratase: AVL59_11580, AVL59_12475.
Step 3: Isocitrate => 2-Oxoglutarate. Isocitrate + NADP+ <=> Oxalosuccinate + NADPH + H+ (R01899, EC 1.1.1.42). Catalysed by isocitrate dehydrogenase: AVL59_15735. Then: Oxalosuccinate <=> 2-Oxoglutarate + CO2 (R00268, EC 1.1.1.42). Catalysed by isocitrate dehydrogenase: AVL59_15735. Alternatively: Isocitrate + NADP+ <=> 2-Oxoglutarate + CO2 + NADPH + H+ (R00267, EC 1.1.1.42). Catalysed by isocitrate dehydrogenase: AVL59_15735. Alternatively: Isocitrate + NAD+ <=> 2-Oxoglutarate + CO2 + NADH + H+ (R00709, EC 1.1.1.41). Catalysed by isocitrate dehydrogenase (NAD+): AVL59_12495.
Step 4: 2-Oxoglutarate + Enzyme N6-(lipoyl)lysine => [Dihydrolipoyllysine-residue succinyltransferase] S-succinyldihydrolipoyllysine. 2-Oxoglutarate + Thiamin diphosphate <=> 3-Carboxy-1-hydroxypropyl-ThPP + CO2 (R00621, EC 1.2.4.2). Catalysed by multifunctional 2-oxoglutarate metabolism enzyme: kgd (AVL59_07110). Then: 3-Carboxy-1-hydroxypropyl-ThPP + Enzyme N6-(lipoyl)lysine <=> [Dihydrolipoyllysine-residue succinyltransferase] S-succinyldihydrolipoyllysine + Thiamin diphosphate (R03316, EC 1.2.4.2). Catalysed by multifunctional 2-oxoglutarate metabolism enzyme: kgd. Alternatively: 2-Oxoglutarate + Enzyme N6-(lipoyl)lysine <=> [Dihydrolipoyllysine-residue succinyltransferase] S-succinyldihydrolipoyllysine + CO2 (R01700, EC 1.2.4.2). Catalysed by multifunctional 2-oxoglutarate metabolism enzyme: kgd.
Step 5: [Dihydrolipoyllysine-residue succinyltransferase] S-succinyldihydrolipoyllysine => Succinyl-CoA + Enzyme N6-(dihydrolipoyl)lysine. Succinyl-CoA + Enzyme N6-(dihydrolipoyl)lysine <=> CoA + [Dihydrolipoyllysine-residue succinyltransferase] S-succinyldihydrolipoyllysine (R02570, EC 2.3.1.61). Catalysed by multifunctional 2-oxoglutarate metabolism enzyme: kgd.
Step 6: Enzyme N6-(dihydrolipoyl)lysine => Enzyme N6-(lipoyl)lysine. Enzyme N6-(dihydrolipoyl)lysine + NAD+ <=> Enzyme N6-(lipoyl)lysine + NADH + H+ (R07618, EC 1.8.1.4). Catalysed by dihydrolipoyl dehydrogenase: AVL59_12000, AVL59_37920.
* Alternative to steps 4-5: 2-Oxoglutarate <=> Succinyl-CoA. 2 Reduced ferredoxin + Succinyl-CoA + CO2 + 2 H+ <=> 2 Oxidized ferredoxin + 2-Oxoglutarate + CoA (R01197, EC 1.2.7.11, 1.2.7.3). Catalysed by 2-oxoglutarate/2-oxoacid ferredoxin oxidoreductase subunit alpha: AVL59_03870; 2-oxoglutarate/2-oxoacid ferredoxin oxidoreductase subunit beta: AVL59_03865.
Step 7: Succinyl-CoA <=> Succinate. ATP + Succinate + CoA <=> ADP + Orthophosphate + Succinyl-CoA (R00405, EC 6.2.1.5). Catalysed by succinyl-CoA synthetase alpha subunit: AVL59_04800, AVL59_14355; succinyl-CoA synthetase beta subunit: AVL59_04795.
Step 8: Succinate <=> Fumarate. Quinone + Succinate <=> Hydroquinone + Fumarate (R02164, EC 1.3.5.1). Catalysed by succinate dehydrogenase flavoprotein subunit: AVL59_05050, AVL59_06210, sdhA (AVL59_16290); succinate dehydrogenase iron-sulfur subunit: AVL59_05045, AVL59_06205, AVL59_16295; succinate dehydrogenase cytochrome b subunit: AVL59_05060, AVL59_16285; succinate dehydrogenase membrane anchor subunit: AVL59_05055.
Step 9: Fumarate <=> (S)-Malate. (S)-Malate <=> Fumarate + H2O (R01082, EC 4.2.1.2). Catalysed by fumarate hydratase, class I: AVL59_06065; fumarate hydratase, class II: aspA (AVL59_06025).
Step 10: (S)-Malate <=> Oxaloacetate. (S)-Malate + NAD+ <=> Oxaloacetate + NADH + H+ (R00342, EC 1.1.1.37). Catalysed by malate dehydrogenase: AVL59_04875.

[Glyoxylate cycle (module M00012, complete in this genome)]
Step 1: Acetyl-CoA + Oxaloacetate <=> Citrate. Reaction R00351 (AVL59_10375, AVL59_10380, AVL59_41345, AVL59_44560), as in step 1 of module M00009.
Step 2: Citrate => cis-Aconitate. Reaction R01325 (AVL59_11580, AVL59_12475), as in step 2 of module M00009.
Step 3: cis-Aconitate => Isocitrate. Reaction R01900 (AVL59_11580, AVL59_12475), as in step 2 of module M00009.
Step 4: Isocitrate => Glyoxylate. Isocitrate <=> Succinate + Glyoxylate (R00479, EC 4.1.3.1). Catalysed by isocitrate/methylisocitrate lyase: AVL59_11055.
Step 5: Acetyl-CoA + Glyoxylate <=> (S)-Malate. (S)-Malate + CoA <=> Acetyl-CoA + H2O + Glyoxylate (R00472, EC 2.3.3.9). Catalysed by malate synthase: AVL59_11050, AVL59_13120.
Step 6: (S)-Malate <=> Oxaloacetate. Reaction R00342 (AVL59_04875), as in step 10 of module M00009.

[Glycine cleavage system (module M00621, complete in this genome)]
Step 1: Glycine + Lipoylprotein <=> [Protein]-S8-aminomethyldihydrolipoyllysine + CO2 (R03425, EC 1.4.4.2). Catalysed by glycine cleavage system P protein (glycine dehydrogenase): AVL59_33280.
Step 2: [Protein]-S8-aminomethyldihydrolipoyllysine + Tetrahydrofolate <=> Dihydrolipoylprotein + 5,10-Methylenetetrahydrofolate + Ammonia (R04125, EC 2.1.2.10). Catalysed by glycine cleavage system T protein (aminomethyltransferase): AVL59_08365.
Step 3: Dihydrolipoylprotein => Lipoylprotein. Dihydrolipoylprotein + NAD+ <=> Lipoylprotein + NADH + H+ (R03815, EC 1.8.1.4). Catalysed by dihydrolipoyl dehydrogenase: AVL59_12000, AVL59_37920.
Step 4: From the substrate of step 2: Glycine + Tetrahydrofolate => Ammonia + 5,10-Methylenetetrahydrofolate. Glycine + Tetrahydrofolate + NAD+ <=> 5,10-Methylenetetrahydrofolate + Ammonia + CO2 + NADH + H+ (R01221, EC 1.4.1.27). Catalysed by glycine cleavage system P protein (glycine dehydrogenase): AVL59_33280; dihydrolipoyl dehydrogenase: AVL59_12000, AVL59_37920; glycine cleavage system T protein (aminomethyltransferase): AVL59_08365; glycine cleavage system H protein: AVL59_08360.

[Serine biosynthesis, glycerate-3P => serine (module M00020, complete in this genome)]
Step 1: 3-Phospho-D-glycerate => 3-Phosphonooxypyruvate. 3-Phospho-D-glycerate + NAD+ <=> 3-Phosphonooxypyruvate + NADH + H+ (R01513, EC 1.1.1.95). Catalysed by D-3-phosphoglycerate dehydrogenase / 2-oxoglutarate reductase: AVL59_02555, AVL59_08610, AVL59_40700.
Step 2: 3-Phosphonooxypyruvate => O-Phospho-L-serine. O-Phospho-L-serine + 2-Oxoglutarate <=> 3-Phosphonooxypyruvate + L-Glutamate (R04173, EC 2.6.1.52). Catalysed by phosphoserine aminotransferase: AVL59_44655.
Step 3: O-Phospho-L-serine => L-Serine. O-Phospho-L-serine + H2O <=> L-Serine + Orthophosphate (R00582, EC 3.1.3.3). Catalysed by phosphoserine phosphatase: AVL59_35810, AVL59_47055.

[Propanoyl-CoA metabolism, propanoyl-CoA => succinyl-CoA (module M00741, complete in this genome)]
Step 1: Propanoyl-CoA => (S)-Methylmalonyl-CoA. ATP + Propanoyl-CoA + HCO3- <=> ADP + Orthophosphate + (S)-Methylmalonyl-CoA (R01859, EC 6.4.1.3). Catalysed by acetyl-CoA/propionyl-CoA/long-chain acyl-CoA carboxylase, biotin carboxylase, biotin carboxyl carrier protein: AVL59_05345; acetyl-CoA/propionyl-CoA carboxylase carboxyl transferase subunit: AVL59_10045; propionyl-CoA/long-chain acyl-CoA carboxylase carboxyl transferase subunit: AVL59_05365; acyl-CoA carboxylase epsilon subunit: AVL59_05360.
Step 2: (S)-Methylmalonyl-CoA => (R)-Methylmalonyl-CoA. (R)-Methylmalonyl-CoA <=> (S)-Methylmalonyl-CoA (R02765, EC 5.1.99.1). Catalysed by methylmalonyl-CoA/ethylmalonyl-CoA epimerase: AVL59_07625.
Step 3: (R)-Methylmalonyl-CoA <=> Succinyl-CoA (R00833, EC 5.4.99.2). Catalysed by methylmalonyl-CoA mutase: AVL59_11090, AVL59_11095; methylmalonyl-CoA mutase, N-terminal domain: AVL59_05115.

[Phosphate acetyltransferase-acetate kinase pathway, acetyl-CoA => acetate (module M00579, complete in this genome)]
Step 1: Acetyl-CoA <=> Acetyl phosphate. Acetyl-CoA + Orthophosphate <=> CoA + Acetyl phosphate (R00230, EC 2.3.1.8). Catalysed by phosphate acetyltransferase: AVL59_07755.
Step 2: Acetyl phosphate <=> Acetate. ATP + Acetate <=> ADP + Acetyl phosphate (R00315, EC 2.7.2.1). Catalysed by acetate kinase: AVL59_07750.

[Reductive pentose phosphate cycle (Calvin cycle) (module M00165, partly present)]
Step 1: CO2 + D-Ribulose 1,5-bisphosphate => 3-Phospho-D-glycerate. Reaction R00024. No gene is listed for this step.
Step 2: 3-Phospho-D-glycerate <=> 3-Phospho-D-glyceroyl phosphate. Reaction R01512 (pgk), as in step 7 of module M00001.
Step 3: 3-Phospho-D-glyceroyl phosphate <=> D-Glyceraldehyde 3-phosphate. Reaction R01061 (AVL59_26035, AVL59_26700, AVL59_36590, AVL59_12505), as in step 6 of module M00001. Alternatively: Reaction R01063 (AVL59_12505), as in step 6 of module M00001.
Step 4: D-Glyceraldehyde 3-phosphate <=> Glycerone phosphate. Reaction R01015 (AVL59_36580), as in step 5 of module M00001.
Step 5: D-Glyceraldehyde 3-phosphate + Glycerone phosphate <=> D-Fructose 1,6-bisphosphate. Reaction R01068 (AVL59_01865, AVL59_29820), as in step 4 of module M00001.
Step 6: D-Fructose 1,6-bisphosphate => D-Fructose 6-phosphate. D-Fructose 1,6-bisphosphate + H2O <=> D-Fructose 6-phosphate + Orthophosphate (R00762, EC 3.1.3.11). Catalysed by fructose-1,6-bisphosphatase II: AVL59_06080.
Step 7: D-Fructose 6-phosphate + D-Glyceraldehyde 3-phosphate <=> D-Erythrose 4-phosphate + D-Xylulose 5-phosphate. Reaction R01067 (AVL59_14005, AVL59_14610, AVL59_15300, AVL59_15305, AVL59_23450, AVL59_36490), as in step 8 of module M00004.
Step 8: D-Erythrose 4-phosphate + Glycerone phosphate => Sedoheptulose 1,7-bisphosphate. Sedoheptulose 1,7-bisphosphate <=> Glycerone phosphate + D-Erythrose 4-phosphate (R01829, EC 4.1.2.13). Catalysed by fructose-bisphosphate aldolase, class II: AVL59_01865, AVL59_29820.
Step 9: From the product of step 7: D-Erythrose 4-phosphate + D-Fructose 6-phosphate <=> Sedoheptulose 7-phosphate + D-Glyceraldehyde 3-phosphate. Reaction R08575 (AVL59_14605, AVL59_23455, AVL59_28660, AVL59_36495), as in step 7 of module M00004.
Step 10: From the product of step 8: Sedoheptulose 1,7-bisphosphate => Sedoheptulose 7-phosphate. Reaction R01845. No gene is listed for this step.
Step 11: Sedoheptulose 7-phosphate + D-Glyceraldehyde 3-phosphate <=> D-Ribose 5-phosphate + D-Xylulose 5-phosphate. Reaction R01641 (AVL59_14005, AVL59_14610, AVL59_15300, AVL59_15305, AVL59_23450, AVL59_36490), as in step 6 of module M00004.
Step 12: D-Ribose 5-phosphate <=> D-Ribulose 5-phosphate. Reaction R01056 (AVL59_27950, AVL59_40600), as in step 5 of module M00004.
Step 13: From the product of step 11: D-Xylulose 5-phosphate <=> D-Ribulose 5-phosphate. Reaction R01529 (AVL59_28650, AVL59_33815), as in step 4 of module M00004.
Step 14: D-Ribulose 5-phosphate => D-Ribulose 1,5-bisphosphate. Reaction R01523. No gene is listed for this step.

[Reductive citrate cycle (Arnon-Buchanan cycle) (module M00173, partly present)]
Step 1: Acetyl-CoA <=> Pyruvate. 2 Reduced ferredoxin + Acetyl-CoA + CO2 + 2 H+ <=> 2 Oxidized ferredoxin + Pyruvate + CoA (R01196, EC 1.2.7.11). Catalysed by 2-oxoglutarate/2-oxoacid ferredoxin oxidoreductase subunit alpha: AVL59_03870; 2-oxoglutarate/2-oxoacid ferredoxin oxidoreductase subunit beta: AVL59_03865.
Step 2: Pyruvate => Phosphoenolpyruvate. ATP + Pyruvate + H2O <=> AMP + Phosphoenolpyruvate + Orthophosphate (R00199, EC 2.7.9.2). Catalysed by pyruvate, water dikinase: AVL59_14160. Alternatively: ATP + Pyruvate + Orthophosphate <=> AMP + Phosphoenolpyruvate + Diphosphate (R00206, EC 2.7.9.1). Catalysed by pyruvate, orthophosphate dikinase: AVL59_39580.
Step 3: Phosphoenolpyruvate => Oxaloacetate. Reaction R00345. No gene is listed for this step.
* Alternative to steps 2-3: Pyruvate => Oxaloacetate. ATP + Pyruvate + HCO3- <=> ADP + Orthophosphate + Oxaloacetate (R00344, EC 6.4.1.1). Catalysed by pyruvate carboxylase: AVL59_18225.
Step 4: Oxaloacetate <=> (S)-Malate. Reaction R00342 (AVL59_04875), as in step 10 of module M00009.
Step 5: (S)-Malate <=> Fumarate. Reaction R01082 (AVL59_06065, aspA), as in step 9 of module M00009.
Step 6: Fumarate <=> Succinate. Reaction R02164 (AVL59_05050, AVL59_06210, sdhA, AVL59_05045, AVL59_06205, AVL59_16295, AVL59_05060, AVL59_16285, AVL59_05055), as in step 8 of module M00009.
Step 7: Succinate <=> Succinyl-CoA. Reaction R00405 (AVL59_04800, AVL59_14355, AVL59_04795), as in step 7 of module M00009.
Step 8: Succinyl-CoA <=> 2-Oxoglutarate. Reaction R01197 (AVL59_03870, AVL59_03865), as in the alternative to steps 4-5 of module M00009.
Step 9: 2-Oxoglutarate <=> Isocitrate. Reaction R00267 (AVL59_15735), as in step 3 of module M00009.
Step 10: Isocitrate => cis-Aconitate. Reaction R01900 (AVL59_11580, AVL59_12475), as in step 2 of module M00009.
Step 11: cis-Aconitate => Citrate. Reaction R01325 (AVL59_11580, AVL59_12475), as in step 2 of module M00009.
Step 12: Citrate => (3S)-Citryl-CoA. Reaction R01322. No gene is listed for this step.
Step 13: (3S)-Citryl-CoA => Oxaloacetate + Acetyl-CoA. Reaction R00354. No gene is listed for this step.

[Semi-phosphorylative Entner-Doudoroff pathway, gluconate => glycerate-3P (module M00308, partly present)]
Step 1: D-Gluconic acid => 2-Dehydro-3-deoxy-D-gluconate. Reaction R01538. No gene is listed for this step.
Step 2: 2-Dehydro-3-deoxy-D-gluconate => 2-Dehydro-3-deoxy-6-phospho-D-gluconate. ATP + 2-Dehydro-3-deoxy-D-gluconate <=> ADP + 2-Dehydro-3-deoxy-6-phospho-D-gluconate (R01541, EC 2.7.1.45). Catalysed by 2-dehydro-3-deoxygluconokinase: AVL59_05635.
Step 3: 2-Dehydro-3-deoxy-6-phospho-D-gluconate <=> D-Glyceraldehyde 3-phosphate + Pyruvate (R05605, EC 4.1.2.14). Catalysed by 2-dehydro-3-deoxyphosphogluconate aldolase / (4S)-4-hydroxy-2-oxoglutarate aldolase: AVL59_23940, AVL59_38540.
Step 4: D-Glyceraldehyde 3-phosphate <=> 3-Phospho-D-glyceroyl phosphate. Reaction R01061 (AVL59_26035, AVL59_26700, AVL59_36590, AVL59_12505), as in step 6 of module M00001. Alternatively: Reaction R01063 (AVL59_12505), as in step 6 of module M00001.
Step 5: 3-Phospho-D-glyceroyl phosphate <=> 3-Phospho-D-glycerate. Reaction R01512 (pgk), as in step 7 of module M00001.

[Further reactions]
* Acetyl-CoA => Malonyl-CoA. ATP + Acetyl-CoA + HCO3- <=> ADP + Orthophosphate + Malonyl-CoA (R00742, EC 6.4.1.2). Catalysed by acetyl-CoA carboxylase biotin carboxyl carrier protein: AVL59_10055; acetyl-CoA/propionyl-CoA/long-chain acyl-CoA carboxylase, biotin carboxylase, biotin carboxyl carrier protein: AVL59_05345; acetyl-CoA/propionyl-CoA carboxylase carboxyl transferase subunit: AVL59_10045.
* 3-Hydroxypropionyl-CoA => Propenoyl-CoA. 3-Hydroxypropionyl-CoA <=> Propenoyl-CoA + H2O (R03045, EC 4.2.1.17). Catalysed by 3-hydroxyacyl-CoA dehydrogenase / enoyl-CoA hydratase / 3-hydroxybutyryl-CoA epimerase: AVL59_14990.
* Crotonoyl-CoA <=> (S)-3-Hydroxybutanoyl-CoA. (S)-3-Hydroxybutanoyl-CoA <=> Crotonoyl-CoA + H2O (R03026, EC 4.2.1.17). Catalysed by 3-hydroxyacyl-CoA dehydrogenase / enoyl-CoA hydratase / 3-hydroxybutyryl-CoA epimerase: AVL59_14990.
* (S)-3-Hydroxybutanoyl-CoA <=> Acetoacetyl-CoA. (S)-3-Hydroxybutanoyl-CoA + NAD+ <=> Acetoacetyl-CoA + NADH + H+ (R01975, EC 1.1.1.35). Catalysed by 3-hydroxyacyl-CoA dehydrogenase / enoyl-CoA hydratase / 3-hydroxybutyryl-CoA epimerase: AVL59_14990.
* Acetoacetyl-CoA <=> Acetyl-CoA. 2 Acetyl-CoA <=> CoA + Acetoacetyl-CoA (R00238, EC 2.3.1.16, 2.3.1.9). Catalysed by acetyl-CoA C-acetyltransferase: AVL59_07630, AVL59_14985, AVL59_27775, AVL59_37065, AVL59_38780, AVL59_43200.
* (2S)-Ethylmalonyl-CoA <=> (2R)-Ethylmalonyl-CoA (R09979, EC 5.1.99.1). Catalysed by methylmalonyl-CoA/ethylmalonyl-CoA epimerase: AVL59_07625.
* (2R)-Ethylmalonyl-CoA <=> (2S)-Methylsuccinyl-CoA (R09292, EC 5.4.99.63). Catalysed by ethylmalonyl-CoA mutase: AVL59_13885.
* Hydrogen peroxide => Oxygen. 2 Hydrogen peroxide <=> Oxygen + 2 H2O (R00009, EC 1.11.1.6). Catalysed by catalase: AVL59_12890.
* Glycine => L-Serine. 5,10-Methylenetetrahydrofolate + Glycine + H2O <=> Tetrahydrofolate + L-Serine (R00945, EC 2.1.2.1). Catalysed by glycine hydroxymethyltransferase: AVL59_04975, AVL59_07460, AVL59_08355, AVL59_25740.
* (S)-Malate <=> Pyruvate. (S)-Malate + NAD+ <=> Pyruvate + CO2 + NADH + H+ (R00214, EC 1.1.1.38). Catalysed by malate dehydrogenase (oxaloacetate-decarboxylating): AVL59_07075, AVL59_42490, AVL59_44610.
* Acetate => Acetyl-CoA. ATP + Acetate + CoA <=> AMP + Diphosphate + Acetyl-CoA (R00235, EC 6.2.1.1). Catalysed by acetyl-CoA synthetase: AVL59_02350, AVL59_12865.
* 10-Formyltetrahydrofolate => 5,10-Methenyltetrahydrofolate. 5,10-Methenyltetrahydrofolate + H2O <=> 10-Formyltetrahydrofolate + H+ (R01655, EC 3.5.4.9). Catalysed by methylenetetrahydrofolate dehydrogenase (NADP+) / methenyltetrahydrofolate cyclohydrolase: AVL59_04850, AVL59_17775, AVL59_25745.
* 5,10-Methenyltetrahydrofolate => 5,10-Methylenetetrahydrofolate. 5,10-Methylenetetrahydrofolate + NADP+ <=> 5,10-Methenyltetrahydrofolate + NADPH (R01220, EC 1.5.1.5). Catalysed by methylenetetrahydrofolate dehydrogenase (NADP+) / methenyltetrahydrofolate cyclohydrolase: AVL59_04850, AVL59_17775, AVL59_25745.
* 5,10-Methylenetetrahydrofolate => 5-Methyltetrahydrofolate. 5-Methyltetrahydrofolate + NAD+ <=> 5,10-Methylenetetrahydrofolate + NADH + H+ (R07168, EC 1.5.1.54). Catalysed by methylenetetrahydrofolate reductase (NADH): AVL59_13765, AVL59_25780, AVL59_37525.
* Propanoyl-CoA => Propenoyl-CoA. Propanoyl-CoA + Oxygen <=> Propenoyl-CoA + Hydrogen peroxide (R12356, EC 1.3.3.6). Catalysed by acyl-CoA oxidase: AVL59_26265.
* 3-Oxopropanoate => Acetyl-CoA. 3-Oxopropanoate + CoA + NAD+ <=> Acetyl-CoA + CO2 + NADH + H+ (R00705, EC 1.2.1.18, 1.2.1.27). Catalysed by malonate-semialdehyde dehydrogenase (acetylating) / methylmalonate-semialdehyde dehydrogenase: AVL59_41280.
* 3-Oxopropanoate => Acetyl-CoA. 3-Oxopropanoate + CoA + NADP+ <=> Acetyl-CoA + CO2 + NADPH + H+ (R00706, EC 1.2.1.18). Catalysed by malonate-semialdehyde dehydrogenase (acetylating) / methylmalonate-semialdehyde dehydrogenase: AVL59_41280.
* O-Acetyl-L-serine + Hydrogen sulfide => L-Cysteine. O-Acetyl-L-serine + Hydrogen sulfide <=> L-Cysteine + Acetate (R00897, EC 2.5.1.47). Catalysed by cysteine synthase: AVL59_29755.
* D-Ribose 5-phosphate <=> 5-Phospho-alpha-D-ribose 1-diphosphate. ATP + D-Ribose 5-phosphate <=> AMP + 5-Phospho-alpha-D-ribose 1-diphosphate (R01049, EC 2.7.6.1). Catalysed by ribose-phosphate pyrophosphokinase: AVL59_12520, AVL59_17365, AVL59_43430.
* 2-Oxoglutarate <=> L-Glutamate. L-Glutamate + NADP+ + H2O <=> 2-Oxoglutarate + Ammonia + NADPH + H+ (R00248, EC 1.4.1.3). Catalysed by glutamate dehydrogenase (NAD(P)+): AVL59_15235.
* (Z)-But-2-ene-1,2,3-tricarboxylate <=> (2S,3R)-3-Hydroxybutane-1,2,3-tricarboxylate. (2S,3R)-3-Hydroxybutane-1,2,3-tricarboxylate <=> (Z)-But-2-ene-1,2,3-tricarboxylate + H2O (R04425, EC 4.2.1.99). Catalysed by aconitate hydratase A / 2-methylisocitrate dehydratase: AVL59_11580, AVL59_12475.
* Pyruvate => Acetyl-CoA. Pyruvate + CoA + NAD+ <=> Acetyl-CoA + CO2 + NADH + H+ (R00209, EC 1.2.1.104). Catalysed by pyruvate dehydrogenase E1 component: AVL59_37935, AVL59_39005; dihydrolipoyl dehydrogenase: AVL59_12000, AVL59_37920; pyruvate dehydrogenase E2 component (dihydrolipoyllysine-residue acetyltransferase): AVL59_37925.
* Crotonoyl-CoA => Butanoyl-CoA. Butanoyl-CoA + NAD+ <=> Crotonoyl-CoA + NADH + H+ (R01171, EC 1.3.1.44). Catalysed by enoyl-[acyl-carrier protein] reductase / trans-2-enoyl-CoA reductase (NAD+): AVL59_25095.
* Butanoyl-CoA => Crotonoyl-CoA. Butanoyl-CoA + FAD <=> FADH2 + Crotonoyl-CoA (R01175, EC 1.3.3.6). Catalysed by acyl-CoA oxidase: AVL59_26265.
* Crotonoyl-CoA => Butanoyl-CoA. Butanoyl-CoA + NADP+ <=> Crotonoyl-CoA + NADPH + H+ (R09738, EC 1.3.1.86). Catalysed by crotonyl-CoA reductase: AVL59_13890.
* (S)-3-Hydroxybutanoyl-CoA <=> Acetoacetyl-CoA. (S)-3-Hydroxybutanoyl-CoA + NADP+ <=> Acetoacetyl-CoA + NADPH + H+ (R01976, EC 1.1.1.157). Catalysed by 3-hydroxybutyryl-CoA dehydrogenase: AVL59_00380, AVL59_07560, AVL59_11045, AVL59_13900, AVL59_19660, AVL59_34545.
* 2-Oxoglutarate => Succinyl-CoA. 2-Oxoglutarate + CoA + NAD+ <=> Succinyl-CoA + CO2 + NADH + H+ (R08549, EC 1.2.1.105). Catalysed by dihydrolipoyl dehydrogenase: AVL59_12000, AVL59_37920; multifunctional 2-oxoglutarate metabolism enzyme: kgd.
* alpha-D-Glucose 6-phosphate <=> beta-D-Fructose 6-phosphate (R02740, EC 5.3.1.9). Catalysed by glucose-6-phosphate isomerase: AVL59_14590, AVL59_23460, AVL59_36560.
* L-Serine => Ammonia + Pyruvate. L-Serine <=> Pyruvate + Ammonia (R00220, EC 4.3.1.17, 4.3.1.19). Catalysed by L-serine dehydratase: AVL59_08350; threonine dehydratase: AVL59_05500, AVL59_27325.
* Formate => CO2. Formate + NAD+ <=> H+ + CO2 + NADH (R00519, EC 1.17.1.9). Catalysed by formate dehydrogenase: AVL59_09370; formate dehydrogenase subunit gamma: AVL59_35075.
* D-Gluconic acid => 6-Phospho-D-gluconate. ATP + D-Gluconic acid <=> ADP + 6-Phospho-D-gluconate (R01737, EC 2.7.1.12). Catalysed by gluconokinase: AVL59_19025, AVL59_28840, AVL59_35040.
* Formaldehyde => Formate. Formaldehyde + NAD+ + H2O <=> Formate + NADH + H+ (R00604, EC 1.2.1.46). Catalysed by glutathione-independent formaldehyde dehydrogenase: AVL59_19860.
* Formaldehyde => Formate. S-(Hydroxymethyl)glutathione + NAD+ <=> S-Formylglutathione + NADH + H+ (R06983, EC 1.1.1.284). Catalysed by S-(hydroxymethyl)glutathione dehydrogenase / alcohol dehydrogenase: AVL59_35220, AVL59_38570.
* Formamide => Formate + Ammonia. Formamide + H2O <=> Formate + Ammonia (R00524, EC 3.5.1.49). Catalysed by formamidase: AVL59_09380.
* Links beta-D-Glucose and D-Glucono-1,5-lactone. beta-D-Glucose + NAD+ <=> D-Glucono-1,5-lactone + NADH + H+ (R01520, EC 1.1.1.47). Catalysed by glucose 1-dehydrogenase: AVL59_19045.
* Links beta-D-Glucose and D-Glucono-1,5-lactone. beta-D-Glucose + NADP+ <=> D-Glucono-1,5-lactone + NADPH + H+ (R01521, EC 1.1.1.47). Catalysed by glucose 1-dehydrogenase: AVL59_19045.

[Modules complete in this genome]
* Serine biosynthesis, glycerate-3P => serine (M00020)
* Citrate cycle, first carbon oxidation, oxaloacetate => 2-oxoglutarate (M00010)
* Citrate cycle, second carbon oxidation, 2-oxoglutarate => oxaloacetate (M00011)
* Glyoxylate cycle (M00012)
* Glycolysis, core module involving three-carbon compounds (M00002)
* Pentose phosphate pathway (Pentose phosphate cycle) (M00004)
* PRPP biosynthesis, ribose-5P => PRPP (M00005)
* Pentose phosphate pathway, oxidative phase, glucose-6P => ribulose-5P (M00006)
* Glycolysis (Embden-Meyerhof pathway), glucose => pyruvate (M00001)
* Pentose phosphate pathway, non-oxidative phase, fructose-6P => ribose-5P (M00007)
* Citrate cycle (TCA cycle, Krebs cycle) (M00009)
* Propanoyl-CoA metabolism, propanoyl-CoA => succinyl-CoA (M00741)
* Glycine cleavage system (M00621)
* Phosphate acetyltransferase-acetate kinase pathway, acetyl-CoA => acetate (M00579)
* Pyruvate oxidation, pyruvate => acetyl-CoA (M00307)
